De Novo Triacylglycerol Biosynthesis TG(8:0/8:0/22:0) (SMP0139371, PW141039)

Organism: Mus musculus
Category: Metabolite Pathway / Metabolic
Propagated by homology from PW027517

Summary:
A triglyceride (TG, triacylglycerol, TAG, or triacylglyceride) is an ester derived from glycerol and three fatty acids. Triglycerides are the main constituents of body fat in humans and other animals, as well as vegetable fat. They are also present in the blood to enable the bidirectional transference of adipose fat and blood glucose from the liver, and are a major component of human skin oils. (Wikipedia) De novo biosynthesis of triglycerides is also known as the phosphatidic acid pathway, and it is mainly associated with the liver and adipose tissue. All membrane-localized enzymes are coloured dark green in the image. First, dihydroxyacetone phosphate (or glycerone phosphate) from glycolysis is used by the cytosolic enzyme glycerol-3-phosphate dehydrogenase [NAD(+)] to synthesize sn-glycerol 3-phosphate. Second, the mitochondrial outer membrane enzyme glycerol-3-phosphate acyltransferase esterifies an acyl-group to the sn-1 position of sn-glycerol 3-phosphate to form 1-acyl-sn-glycerol 3-phosphate (lysophosphatidic acid or LPA). The next three steps are localized to the endoplasmic reticulum membrane. The enzyme 1-acyl-sn-glycerol-3-phosphate acyltransferase converts LPA into phosphatidic acid (1,2-diacyl-sn-glycerol 3-phosphate) by esterifying an acyl-group to the sn-2 position of the glycerol backbone. Next, magnesium-dependent phosphatidate phosphatase catalyzes the conversion of phosphatidic acid into diacylglycerol. Last, the enzyme diacylglycerol O-acyltransferase synthesizes triacylglycerol from diacylglycerol and a fatty acyl-CoA.

Reactions among these elements:
1. Dihydroxyacetone phosphate + NADH => Glycerol 3-phosphate + NAD; catalysed by Glycerol-3-phosphate dehydrogenase [NAD(+)], cytoplasmic (Gpd1)
2. Octanoyl-CoA + Glycerol 3-phosphate => Coenzyme A + LysoPA(8:0/0:0); catalysed by Glycerol-3-phosphate acyltransferase (Gpam)
3. LysoPA(8:0/0:0) + Octanoyl-CoA => Coenzyme A + PA(8:0/8:0); catalysed by 1-Acyl-sn-glycerol-3-phosphate acyltransferase (Agpat2)
4. PA(8:0/8:0) + Water => DG(8:0/8:0/0:0) + Phosphate; catalysed by Phosphatidate phosphatase (Lpin1)
5. DG(8:0/8:0/0:0) + Docosanoyl-CoA => TG(8:0/8:0/22:0) + Coenzyme A; catalysed by Diacylglycerol O-acyltransferase

Proteins:
Glycerol-3-phosphate dehydrogenase [NAD(+)], cytoplasmic (Gpd1, P13707); Glycerol-3-phosphate dehydrogenase [NAD(+)], cytoplasmic (Gpd1, Q5DTS5); Glycerol-3-phosphate acyltransferase; 1-acyl-sn-glycerol-3-phosphate acyltransferase

Genes in the diagram:
Gpam, Agpat1, Lpin1, Dgat1

Metabolites:
Coenzyme A; DG(8:0/8:0/0:0); Dihydroxyacetone phosphate; Docosanoyl-CoA; Glycerol 3-phosphate; Hydrogen Ion; LysoPA(8:0/0:0); NAD; NADH; Octanoyl-CoA; PA(8:0/8:0); Phosphate; TG(8:0/8:0/22:0); Water

References:
PMID 3027100, PMID 3755721, PMID 3015943, PMID 1721057, PMID 16682971, PMID 16141072, PMID 9299423, PMID 14656967, PMID 15367102, PMID 11792863, PMID 11138012, PMID 9789033